One subsystem of AGORA2 Sarcina nov ERR1204026, a genome-scale metabolic model of Sarcina nov ERR1204026, version 2.01: 23 reactions and 18 genes.

- 2 ATP + L-glutamine + Water + Bicarbonate => 2 ADP + Carbamoyl phosphate + L-glutamate + 2 proton + hydrogenphosphate in the cytosol. Carbamoyl-Phosphate Synthase (Glutamine-Hydrolysing) (EC 6.3.5.5), encoded by ERR1204026.contigs.RAST.CDS.715 and ERR1204026.contigs.RAST.CDS.714. Rhea 18636; KEGG R00575; MetaNetX MNXR96485.
- L-aspartate + Carbamoyl phosphate => N-Carbamoyl-L-aspartate + proton + hydrogenphosphate in the cytosol. aspartate carbamoyltransferase (EC 2.1.3.2), encoded by ERR1204026.contigs.RAST.CDS.2832. Rhea 20016; KEGG R01397; MetaNetX MNXR96080.
- (S)-dihydroorotate + Water <=> N-Carbamoyl-L-aspartate + proton in the cytosol. Dihydroorotase (EC 3.5.2.3), encoded by ERR1204026.contigs.RAST.CDS.2830. Rhea 24299; KEGG R01993; MetaNetX MNXR97428.
- ATP + L-glutamine + Water + UTP => ADP + CTP + L-glutamate + 2 proton + hydrogenphosphate in the cytosol. CTP Synthase (Glutamine) (EC 6.3.4.2), encoded by ERR1204026.contigs.RAST.CDS.414. Rhea 26429; KEGG R00573; MetaNetX MNXR96945.
- (S)-dihydroorotate + Ubiquinone-8 => Orotate + Ubiquinol-8 in the cytosol. dihydoorotic acid dehydrogenase (quinone8) (EC 1.3.5.2), encoded by ERR1204026.contigs.RAST.CDS.2827 and ERR1204026.contigs.RAST.CDS.2828. MetaNetX MNXR68704.
- Orotate + 5-Phospho-alpha-D-ribose 1-diphosphate => Orotidine 5-phosphate + Diphosphate in the cytosol. Orotidine-5-phosphate pyrophosphate phosphoribosyltransferase (EC 2.4.2.10), encoded by ERR1204026.contigs.RAST.CDS.2826. MetaNetX MNXR69599.
- proton + Orotidine 5-phosphate => Carbon dioxide + UMP in the cytosol. Orotidine-5-Phosphate Decarboxylase (EC 4.1.1.23), encoded by ERR1204026.contigs.RAST.CDS.2829. Rhea 11599; KEGG R00965; MetaNetX MNXR102190.
- (S)-dihydroorotate + Menaquinone 8 => Menaquinol 8 + Orotate in the cytosol. dihydroorotic acid (menaquinone-8) (EC 1.3.5.2), encoded by ERR1204026.contigs.RAST.CDS.2828 and ERR1204026.contigs.RAST.CDS.2827. MetaNetX MNXR26702.
- ATP + Uridine => ADP + proton + UMP in the cytosol. Uridine Kinase (ATP:Uridine) (EC 2.7.1.213, 2.7.1.48), encoded by ERR1204026.contigs.RAST.CDS.1948 or ERR1204026.contigs.RAST.CDS.1453. KEGG R00964; MetaNetX MNXR105162.
- Cytidine + dCTP => CMP + dCDP + proton in the cytosol. cytidine kinase (dCTP:Cytidine) (EC 2.7.1.48), encoded by ERR1204026.contigs.RAST.CDS.1948. MetaNetX MNXR73903.
- Cytidine + dUTP => CMP + dUDP + proton in the cytosol. cytidine kinase (dUTP:Cytidine) (EC 2.7.1.48), encoded by ERR1204026.contigs.RAST.CDS.1948. MetaNetX MNXR73904.
- Cytidine + dATP => CMP + dADP + proton in the cytosol. cytidine kinase (dATP:Cytidine) (EC 2.7.1.48), encoded by ERR1204026.contigs.RAST.CDS.1948. MetaNetX MNXR59265.
- Cytidine + dGTP => CMP + dGDP + proton in the cytosol. cytidine kinase (dGTP:Cytidine) (EC 2.7.1.48), encoded by ERR1204026.contigs.RAST.CDS.1948. MetaNetX MNXR73843.
- Cytidine + dTTP => CMP + dTDP + proton in the cytosol. cytidine kinase (dTTP:Cytidine) (EC 2.7.1.48), encoded by ERR1204026.contigs.RAST.CDS.1948. MetaNetX MNXR73844.
- GTP + Uridine => GDP + proton + UMP in the cytosol. uridine kinase (GTP:Uridine) (EC 2.7.1.48), encoded by ERR1204026.contigs.RAST.CDS.1948 or ERR1204026.contigs.RAST.CDS.1453. KEGG R00968; MetaNetX MNXR105163.
- ITP(3-) + Uridine => proton + IDP(3-) + UMP in the cytosol. uridine kinase (ITP:Uridine) (EC 2.7.1.48), encoded by ERR1204026.contigs.RAST.CDS.1948 or ERR1204026.contigs.RAST.CDS.1453. KEGG R00970; MetaNetX MNXR105164.
- Uridine + UTP => proton + UDP + UMP in the cytosol. uridine kinase (UTP:Uridine) (EC 2.7.1.48), encoded by ERR1204026.contigs.RAST.CDS.1948. MetaNetX MNXR73712.
- dCTP + Uridine => dCDP + proton + UMP in the cytosol. uridine kinase (dCTP:Uridine) (EC 2.7.1.48), encoded by ERR1204026.contigs.RAST.CDS.1948. MetaNetX MNXR73895.
- dUTP + Uridine => dUDP + proton + UMP in the cytosol. uridine kinase (dUTP:Uridine) (EC 2.7.1.48), encoded by ERR1204026.contigs.RAST.CDS.1948. MetaNetX MNXR73896.
- dATP + Uridine => dADP + proton + UMP in the cytosol. uridine kinase (dATP:Uridine) (EC 2.7.1.48), encoded by ERR1204026.contigs.RAST.CDS.1948. MetaNetX MNXR59266.
- dGTP + Uridine => dGDP + proton + UMP in the cytosol. uridine kinase (dGTP:Uridine) (EC 2.7.1.48), encoded by ERR1204026.contigs.RAST.CDS.1948. MetaNetX MNXR73814.
- dTTP + Uridine => dTDP + proton + UMP in the cytosol. uridine kinase (dTTP:Uridine) (EC 2.7.1.48), encoded by ERR1204026.contigs.RAST.CDS.1948. MetaNetX MNXR73845.
- alpha-D-Ribose 5-phosphate + uracil <=> Water + Pseudouridine 5-phosphate in the cytosol. yUMP synthetase (EC 4.2.1.70), encoded by (ERR1204026.contigs.RAST.CDS.2035 and (ERR1204026.contigs.RAST.CDS.954 or ERR1204026.contigs.RAST.CDS.2684)) or (ERR1204026.contigs.RAST.CDS.844 and unknown genes and ERR1204026.contigs.RAST.CDS.2775 and ERR1204026.contigs.RAST.CDS.2858 and ERR1204026.contigs.RAST.CDS.1869). MetaNetX MNXR70083.

Subsystem: Pyrimidine synthesis